Valine, leucine, and isoleucine metabolism in Eubacterium sulci ATCC 35585
Subsystem of AGORA 1.03 Eubacterium sulci ATCC 35585, a genome-scale metabolic model of Eubacterium sulci ATCC 35585. It holds 10 reactions and 5 genes.

reaction | equation | compartment | EC | gene rule | PMID
IPMDr: 3-isopropylmalate dehydrogenase (EC 1.1.1.85) | 3-Carboxy-2-hydroxy-4-methylpentanoate + NAD+ <-> 3-Carboxy-4-methyl-2-oxopentanoate + H+ + NADH | cytosol | - | g.216330.CDS.361 or g.216330.CDS.361 | -
OMCDC: 2-Oxo-4-methyl-3-carboxypentanoate decarboxylation | 3-Carboxy-4-methyl-2-oxopentanoate + H+ -> 4-methyl-2-oxopentanoate + CO2 | cytosol | 1.1.1.85 | g.216330.CDS.361 | -
LLEUDr: L-leucine:NAD+ oxidoreductase(deaminating) | H2O + L-leucine + NAD+ <-> 4-methyl-2-oxopentanoate + H+ + NADH + Ammonium | cytosol | 1.4.1.9 | unknown gene | -
OIVD1r: 2-oxoisovalerate dehydrogenase (acylating; 4-methyl-2-oxopentaoate) | 4-methyl-2-oxopentanoate + CoA + NAD+ <-> CO2 + Isovaleryl-CoA + NADH | cytosol | 1.2.1, 1.2.1.25 | unknown gene | -
MACCOAT: 2-Methylacetyl-CoA thiolase | 2-methylacetoacetyl-CoA(4-) + CoA -> Acetyl-CoA + Propanoyl-CoA | cytosol | 2.3.1.16, 2.3.1.9 | g.216330.CDS.1178 | -
OCOAT1r: 3-oxoacid CoA-transferase (Succinyl-CoA: acetoacetate) | acetoacetate + Succinyl-CoA <-> Acetoacetyl-CoA + Succinate | cytosol | - | g.216330.CDS.249 and unknown gene | -
OIVD2: 2-oxoisovalerate dehydrogenase (acylating; 3-methyl-2-oxobutanoate) | 3-methyl-2-oxobutanoate + CoA + NAD+ -> CO2 + isobutyryl-CoA(4-) + NADH | cytosol | 1.2.1.25 | - | -
ACOADH2: acyl-CoA dehydrogenase (Isobutiryl-CoA) | 2 isobutyryl-CoA(4-) + O2 -> 2 2-Methylprop-2-enoyl-CoA + 2 H2O | cytosol | 1.3.99.2 | g.216330.CDS.844 or g.216330.CDS.1493 | -
OIVD3: 2-oxoisovalerate dehydrogenase (acylating; 3-methyl-2-oxopentanoate) | 3-methyl-2-oxopentanoate + CoA + NAD+ -> 2-methylbutanoyl-CoA(4-) + CO2 + NADH | cytosol | 1.2.1, 1.2.1.25 | unknown gene | -
ACOAD20: (S)-2-methylbutanoyl-CoA:oxygen 2,3-oxidoreductase | 2 2-methylbutanoyl-CoA(4-) + O2 -> 2 2-methylcrotonoyl-CoA(4-) + 2 H2O | cytosol | 1.3.99.2 | g.216330.CDS.1493 or g.216330.CDS.844 | -

Genes: g.216330.CDS.1493, g.216330.CDS.844, g.216330.CDS.361, g.216330.CDS.1178, g.216330.CDS.249